291645.0 (lanl/friendlyNets): Amino sugar and nucleotide sugar metabolism
Organism: Bacteroides nordii
15 reactions and 17 genes.
The model file names no subsystems; reactions are grouped by the subsystem or pathway that their identifiers have in BiGG, VMH, KEGG or MetaCyc, so a group may be only a fragment of its pathway.

1. N-Acetylneuraminate pyruvate-lyase (N-acetyl-D-mannosamine-forming), EC 2.7.1.59, 4.1.3.3, 4.2.1.66
   Neu5Ac ⇌ N-Acetyl-D-mannosamine + Pyruvate  (cytosol)
   Genes: WP_002560866.1

2. N-acetyl-D-glucosamine 2-epimerase, EC 2.7.1.59, 5.1.3.8
   N-Acetyl-D-glucosamine ⇌ N-Acetyl-D-mannosamine  (cytosol)
   Genes: WP_195660314.1

3. N-acetylmuramate 6-phosphate hydro-lyase (N-acetyl-D-glucosamine 6-phosphate forming), EC 4.2.1.126
   MurNAc 6-phosphate + H2O ⇌ D-Lactate + N-Acetyl-D-glucosamine 6-phosphate + H+  (cytosol)
   Genes: murQ

4. N-Acetyl-D-glucosamine 6-phosphate 2-epimerase, EC 5.1.3.9
   N-Acetyl-D-glucosamine 6-phosphate ⇌ N-Acetylmannosamine 6-phosphate  (cytosol)
   Genes: WP_234130687.1

5. UDP-N-acetylmuramate:NADP+ oxidoreductase, EC 1.1.1.158, 1.3.1.98
   NADP + UDP-MurNAc ⇌ UDP-N-acetylglucosamine enolpyruvate + NADPH + H+  (cytosol)
   Genes: WP_234130185.1

6. chitobiose N-acetylglucosaminohydrolase, EC 3.2.1.52
   Chitobiose + H2O → 2 N-Acetyl-D-glucosamine  (cytosol)
   Genes: K8P02_RS15555

7. D-Glucosamine 1-phosphate 1,6-phosphomutase, EC 5.4.2.10
   D-Glucosamine1-phosphate ⇌ D-Glucosamine phosphate  (cytosol)
   Genes: WP_002562557.1 or WP_234130686.1

8. D-glucosamine-6-phosphate aminohydrolase (ketol isomerizing), EC 3.5.99.6
   H2O + D-Glucosamine phosphate → NH3 + D-fructose-6-phosphate  (cytosol)
   Genes: WP_002559383.1 or WP_234130464.1

9. Acetyl-CoA:D-glucosamine-1-phosphate N-acetyltransferase, EC 2.3.1.157
   Acetyl-CoA + D-Glucosamine1-phosphate → N-Acetyl-D-glucosamine1-phosphate + CoA + H+  (cytosol)

10. UTP:N-acetyl-alpha-D-glucosamine-1-phosphate uridylyltransferase, EC 2.7.7.23
   UTP + N-Acetyl-D-glucosamine1-phosphate → PPi + UDP-N-acetylglucosamine  (cytosol)

11. UDP-N-acetyl-D-glucosamine 2-epimerase, EC 3.2.1.183, 5.1.3.14
   H2O + UDP-N-acetylglucosamine → UDP + N-Acetyl-D-mannosamine  (cytosol)
   Genes: wecB or wecB or WP_234130002.1 or WP_234130304.1

12. UDP-N-acetyl-D-glucosamine 2-epimerase, EC 5.1.3.14
   UDP-N-acetylglucosamine ⇌ UDP-N-acetyl-D-mannosamine  (cytosol)
   Genes: wecB or wecB or WP_234130002.1 or WP_234130304.1

13. UDP-N-acetyl-D-mannosamine:NAD+ 1-oxidoreductase, EC 1.1.1.-, 1.1.1.336
   UDP-N-acetyl-D-mannosamine + H2O + 2 NAD ⇌ UDP-N-acetyl-D-mannosaminouronate + 2 NADH + 3 H+  (cytosol)
   Genes: wecC

14. Phosphoenolpyruvate:UDP-N-acetyl-D-glucosamine 1-carboxyvinyl-transferase, EC 2.5.1.7
   UDP-N-acetylglucosamine + Phosphoenolpyruvate → Phosphate + UDP-N-acetylglucosamine enolpyruvate  (cytosol)
   Genes: murA

15. UDP-N-acetyl-D-glucosamine:NAD+ 6-oxidoreductase, EC 1.1.1.136
   H2O + 2 NAD + UDP-N-acetylglucosamine ⇌ UDP-N-acetyl-D-glucosaminouronate + 2 NADH + 3 H+  (cytosol)
   Genes: WP_195660813.1 or WP_195660056.1

Genes: WP_002560866.1, wecB, WP_234130002.1, WP_234130304.1, murQ, wecC, WP_002559383.1, WP_234130464.1, WP_234130687.1, WP_234130185.1, murA, K8P02_RS15555, WP_195660813.1, WP_195660056.1, WP_195660314.1, WP_002562557.1, WP_234130686.1